AGORA2 Escherichia coli O104 H4 str Ec11 4984: N-glycan degradation
Organism: Escherichia coli O104 H4 str Ec11 4984
7 reactions and 7 genes.

1. CMP-N-acetylneuraminate:alpha-N-acetylneuraminyl-2,3-beta-D-galactoside alpha-2,8-N-acetylneuraminyltransferase
   CMP-N-acetyl-beta-neuraminate(2-) + alpha-N-acetylneuraminosyl-(2->3)-beta-D-galactosyl-(1->4)-beta-D-glucosylceramide(1-) <-> CMP + GD3 + H+  (cytosol)
   Genes: WP_000347235.1 or BAE68_RS20610

2. CMP-N-acetylneuraminate:alpha-N-acetylneuraminyl-2,3-beta-D-galactoside alpha-2,8-N-acetylneuraminyltransferase
   alpha-N-Acetylneuraminyl-2,3-beta-D-galactosyl-R + CMP-N-acetyl-beta-neuraminate(2-) <-> alpha-N-Acetylneuraminyl-2,8-alpha-N-acetylneuraminyl-2,3-beta-D- galactosyl-R + CMP + H+  (cytosol)
   Genes: BAE68_RS20610 or WP_000347235.1

3. Acylneuraminyl hydrolase
   N-acetylneuraminate + GT1b <-> GQ1 + H2O  (cytosol)
   Genes: WP_000871517.1

4. Acylneuraminyl hydrolase
   N-acetylneuraminate + D-galactosyl-N-acylsphingosine + H+ <-> N-Acetylneuraminyl-Galactosylceramide + H2O  (cytosol)
   Genes: WP_000871517.1

5. beta-L-galactose-1-phosphate phosphohydrolase
   D-galactopyranose 1-phosphate + H2O <-> L-Galactose + phosphate  (cytosol)
   Genes: WP_001299673.1

6. D-Galactosyl-N-acetyl-D-galactosaminyl-(N-acetylneuraminyl)-D- galactosyl-D-glucosylceramide galactohydrolase
   ganglioside GM1 + H2O <-> N-Acetyl-D-galactosaminyl-1,4-beta-N-acetylneuraminyl-2,3-alpha-D- galactosyl-1,4-beta-D-glucosylceramide + D-Galactose  (cytosol)
   Genes: BAE68_RS20245

7. UDP-alpha-D-galactose:D-galactosyl-(1->4)-beta-D-glucosyl-R 3-beta-galactosyltransferase
   D-Galactosyl-1,4-beta-D-glucosyl-R + UDP-D-galactose(2-) <-> D-Galactosyl-1,3-beta-D-galactosyl-1,4-beta-D-glucosyl-R + H+ + UDP  (cytosol)
   Genes: WP_000139667.1 or BAE68_RS19315